Pathway: Biosynthesis of cofactors - Microcystis panniformis (part 1 of 2)
KEGG pathway mpk01240
Organism: Microcystis panniformis (Prokaryotes > Bacteria > Cyanobacteriota > Microcystis)
Genes are placed on KEGG's reference pathway by orthology. The organism may not use every step.
Class: Pathway map

[Heme biosynthesis, plants and bacteria, glutamate => heme (module M00121, complete in this genome)]
1) L-Glutamate => L-Glutamyl-tRNA(Glu). tRNA(Glu) + L-Glutamate + ATP <=> L-Glutamyl-tRNA(Glu) + Diphosphate + AMP (R05578, EC 6.1.1.17). Catalysed by glutamyl-tRNA synthetase: VL20_1569.
2) L-Glutamyl-tRNA(Glu) => (S)-4-Amino-5-oxopentanoate. L-Glutamyl-tRNA(Glu) + NADPH + H+ <=> (S)-4-Amino-5-oxopentanoate + tRNA(Glu) + NADP+ (R04109, EC 1.2.1.70). Catalysed by glutamyl-tRNA reductase: VL20_5300.
3) (S)-4-Amino-5-oxopentanoate => 5-Aminolevulinate. 5-Aminolevulinate <=> (S)-4-Amino-5-oxopentanoate (R02272, EC 5.4.3.8). Catalysed by glutamate-1-semialdehyde 2,1-aminomutase: VL20_5569.
4) 5-Aminolevulinate => Porphobilinogen. 2 5-Aminolevulinate <=> Porphobilinogen + 2 H2O (R00036, EC 4.2.1.24). Catalysed by porphobilinogen synthase: VL20_2846, VL20_3853.
5) Porphobilinogen => Hydroxymethylbilane. 4 Porphobilinogen + H2O <=> Hydroxymethylbilane + 4 Ammonia (R00084, EC 2.5.1.61). Catalysed by hydroxymethylbilane synthase: VL20_2733.
6) Hydroxymethylbilane => Uroporphyrinogen III. Hydroxymethylbilane <=> Uroporphyrinogen III + H2O (R03165, EC 4.2.1.75). Catalysed by uroporphyrinogen III methyltransferase / synthase: VL20_414.
7) Uroporphyrinogen III => Coproporphyrinogen III. Uroporphyrinogen III <=> Coproporphyrinogen III + 4 CO2 (R03197, EC 4.1.1.37). Catalysed by uroporphyrinogen decarboxylase: VL20_5390.
8) Coproporphyrinogen III => Protoporphyrinogen IX. Coproporphyrinogen III + Oxygen <=> Protoporphyrinogen IX + 2 CO2 + 2 H2O (R03220, EC 1.3.3.3). Catalysed by coproporphyrinogen III oxidase: VL20_1138.
9) Protoporphyrinogen IX => Protoporphyrin. Protoporphyrinogen IX + 3 Acceptor <=> Protoporphyrin + 3 Reduced acceptor (R12605, EC 1.3.99.-). Catalysed by protoporphyrinogen IX oxidase: VL20_3899.
10) Protoporphyrin => Heme. Protoporphyrin + Fe2+ <=> Heme + 2 H+ (R00310, EC 4.98.1.1). Catalysed by protoporphyrin/coproporphyrin ferrochelatase: VL20_3181.

[Tocopherol/tocotorienol biosynthesis, homogentisate + phytyl/geranylgeranyl-PP => tocopherol/tocotorienol (module M00112, complete in this genome)]
1) Phytyl diphosphate + Homogentisate => 2-Methyl-6-phytylquinol. Phytyl diphosphate + Homogentisate <=> 2-Methyl-6-phytylquinol + Diphosphate + CO2 (R07500, EC 2.5.1.115). Catalysed by homogentisate phytyltransferase / homogentisate geranylgeranyltransferase: VL20_3746.
2) 2-Methyl-6-phytylquinol => 2,3-Dimethyl-5-phytylquinol. 2-Methyl-6-phytylquinol + S-Adenosyl-L-methionine <=> 2,3-Dimethyl-5-phytylquinol + S-Adenosyl-L-homocysteine (R07501, EC 2.1.1.295). Catalysed by MPBQ/MSBQ methyltransferase: VL20_1779, VL20_6363.
3) 2,3-Dimethyl-5-phytylquinol <=> gamma-Tocopherol (R07502, EC 5.5.1.24). Catalysed by tocopherol cyclase: VL20_741.
4) gamma-Tocopherol => alpha-Tocopherol. S-Adenosyl-L-methionine + gamma-Tocopherol <=> S-Adenosyl-L-homocysteine + alpha-Tocopherol (R07236, EC 2.1.1.95). Catalysed by tocopherol O-methyltransferase: VL20_4041.
5) From the product of step 1: 2-Methyl-6-phytylquinol <=> delta-Tocopherol (R07503, EC 5.5.1.24). Catalysed by tocopherol cyclase: VL20_741.
6) delta-Tocopherol => beta-Tocopherol. delta-Tocopherol + S-Adenosyl-L-methionine <=> beta-Tocopherol + S-Adenosyl-L-homocysteine (R07504, EC 2.1.1.95). Catalysed by tocopherol O-methyltransferase: VL20_4041.
7) From the substrate of step 1: Geranylgeranyl diphosphate + Homogentisate => 6-Geranylgeranyl-2-methylbenzene-1,4-diol. Geranylgeranyl diphosphate + Homogentisate <=> Diphosphate + 6-Geranylgeranyl-2-methylbenzene-1,4-diol + CO2 (R10708, EC 2.5.1.116). Catalysed by homogentisate phytyltransferase / homogentisate geranylgeranyltransferase: VL20_3746.
8) 6-Geranylgeranyl-2-methylbenzene-1,4-diol => 6-Geranylgeranyl-2,3-dimethylbenzene-1,4-diol. S-Adenosyl-L-methionine + 6-Geranylgeranyl-2-methylbenzene-1,4-diol <=> S-Adenosyl-L-homocysteine + 6-Geranylgeranyl-2,3-dimethylbenzene-1,4-diol (R10710, EC 2.1.1.295). Catalysed by MPBQ/MSBQ methyltransferase: VL20_1779, VL20_6363.
9) 6-Geranylgeranyl-2,3-dimethylbenzene-1,4-diol => gamma-Tocotrienol. gamma-Tocotrienol <=> 6-Geranylgeranyl-2,3-dimethylbenzene-1,4-diol (R10624, EC 5.5.1.24). Catalysed by tocopherol cyclase: VL20_741.
10) gamma-Tocotrienol => alpha-Tocotrienol. S-Adenosyl-L-methionine + gamma-Tocotrienol <=> S-Adenosyl-L-homocysteine + alpha-Tocotrienol (R10491, EC 2.1.1.95). Catalysed by tocopherol O-methyltransferase: VL20_4041.
11) From the product of step 7: 6-Geranylgeranyl-2-methylbenzene-1,4-diol => delta-Tocotrienol. delta-Tocotrienol <=> 6-Geranylgeranyl-2-methylbenzene-1,4-diol (R10623, EC 5.5.1.24). Catalysed by tocopherol cyclase: VL20_741.
12) delta-Tocotrienol => beta-Tocotrienol. S-Adenosyl-L-methionine + delta-Tocotrienol <=> S-Adenosyl-L-homocysteine + beta-Tocotrienol (R10492, EC 2.1.1.95). Catalysed by tocopherol O-methyltransferase: VL20_4041.

[Pyrimidine ribonucleotide biosynthesis, UMP => UDP/UTP,CDP/CTP (module M00052, complete in this genome)]
1) UMP <=> UDP. ATP + UMP <=> ADP + UDP (R00158, EC 2.7.4.22). Catalysed by uridylate kinase: VL20_5341.
2) UDP <=> UTP. ATP + UDP <=> ADP + UTP (R00156, EC 2.7.4.6). Catalysed by nucleoside-diphosphate kinase: VL20_245.
3) UTP => CTP. ATP + UTP + Ammonia <=> ADP + Orthophosphate + CTP (R00571, EC 6.3.4.2). Catalysed by CTP synthase: VL20_4156. Alternatively: ATP + UTP + L-Glutamine + H2O <=> ADP + Orthophosphate + CTP + L-Glutamate (R00573, EC 6.3.4.2). Catalysed by CTP synthase: VL20_4156.
4) CTP <=> CDP. ATP + CDP <=> ADP + CTP (R00570, EC 2.7.4.6). Catalysed by nucleoside-diphosphate kinase: VL20_245.

[NAD biosynthesis, aspartate => quinolinate => NAD (module M00115, complete in this genome)]
1) L-Aspartate => Iminoaspartate. L-Aspartate + Oxygen <=> Iminoaspartate + Hydrogen peroxide (R00481, EC 1.4.3.16). Catalysed by L-aspartate oxidase: VL20_4849.
2) Iminoaspartate => Quinolinate. Quinolinate + 2 H2O + Orthophosphate <=> Iminoaspartate + Glycerone phosphate (R04292, EC 2.5.1.72). Catalysed by quinolinate synthase: VL20_754.
3) Quinolinate => Nicotinate D-ribonucleotide. Nicotinate D-ribonucleotide + Diphosphate + CO2 <=> Quinolinate + 5-Phospho-alpha-D-ribose 1-diphosphate (R03348, EC 2.4.2.19). Catalysed by nicotinate-nucleotide pyrophosphorylase (carboxylating): VL20_4730.
4) Nicotinate D-ribonucleotide => Deamino-NAD+. ATP + Nicotinate D-ribonucleotide <=> Diphosphate + Deamino-NAD+ (R03005, EC 2.7.7.18). Catalysed by nicotinate-nucleotide adenylyltransferase: VL20_5704.
5) Deamino-NAD+ => NAD+. ATP + Deamino-NAD+ + L-Glutamine + H2O <=> AMP + Diphosphate + NAD+ + L-Glutamate (R00257, EC 6.3.5.1). Catalysed by NAD+ synthase (glutamine-hydrolysing): VL20_5702.

[Coenzyme A biosynthesis, pantothenate => CoA (module M00120, complete in this genome)]
1) Pantothenate => D-4'-Phosphopantothenate. ATP + Pantothenate <=> ADP + D-4'-Phosphopantothenate (R03018, EC 2.7.1.33). Catalysed by type III pantothenate kinase: VL20_5998.
2) D-4'-Phosphopantothenate => (R)-4'-Phosphopantothenoyl-L-cysteine. CTP + D-4'-Phosphopantothenate + L-Cysteine <=> CMP + Diphosphate + (R)-4'-Phosphopantothenoyl-L-cysteine (R04231, EC 6.3.2.5). Catalysed by phosphopantothenoylcysteine decarboxylase / phosphopantothenate---cysteine ligase: VL20_6074.
3) (R)-4'-Phosphopantothenoyl-L-cysteine => Pantetheine 4'-phosphate. (R)-4'-Phosphopantothenoyl-L-cysteine <=> Pantetheine 4'-phosphate + CO2 (R03269, EC 4.1.1.36). Catalysed by phosphopantothenoylcysteine decarboxylase / phosphopantothenate---cysteine ligase: VL20_6074.
4) Pantetheine 4'-phosphate => Dephospho-CoA. ATP + Pantetheine 4'-phosphate <=> Diphosphate + Dephospho-CoA (R03035, EC 2.7.7.3). Catalysed by pantetheine-phosphate adenylyltransferase: VL20_1125.
5) Dephospho-CoA => CoA. ATP + Dephospho-CoA <=> ADP + CoA (R00130, EC 2.7.1.24). Catalysed by dephospho-CoA kinase: VL20_4200.

[Molybdenum cofactor biosynthesis, GTP => molybdenum cofactor (module M00880, complete in this genome)]
1) GTP => (8S)-3',8-Cyclo-7,8-dihydroguanosine 5'-triphosphate. GTP + S-Adenosyl-L-methionine + Reduced acceptor <=> (8S)-3',8-Cyclo-7,8-dihydroguanosine 5'-triphosphate + 5'-Deoxyadenosine + L-Methionine + Acceptor (R09394, EC 4.1.99.22). Catalysed by GTP 3',8-cyclase: VL20_1316.
2) (8S)-3',8-Cyclo-7,8-dihydroguanosine 5'-triphosphate => Precursor Z. (8S)-3',8-Cyclo-7,8-dihydroguanosine 5'-triphosphate + H2O <=> Precursor Z + Diphosphate (R11372, EC 4.6.1.17). Catalysed by cyclic pyranopterin monophosphate synthase: VL20_2257.
3) Precursor Z => Molybdopterin. Precursor Z + 2 Thiocarboxy-[sulfur-carrier protein] <=> Molybdopterin + 2 Sulfur-carrier protein (R09395, EC 2.8.1.12). Catalysed by molybdopterin synthase catalytic subunit: VL20_232.
4) Molybdopterin => Adenylated molybdopterin. ATP + Molybdopterin <=> Diphosphate + Adenylated molybdopterin (R09726, EC 2.7.7.75). Catalysed by molybdopterin adenylyltransferase: VL20_3651.
5) Adenylated molybdopterin => Molybdoenzyme molybdenum cofactor. Adenylated molybdopterin + Molybdate <=> Molybdoenzyme molybdenum cofactor + AMP + H2O (R09735, EC 2.10.1.1). Catalysed by molybdopterin molybdotransferase: VL20_2462.

[Biotin biosynthesis, BioU pathway, pimeloyl-ACP/CoA => biotin (module M00950, complete in this genome)]
1) Pimeloyl-[acyl-carrier protein] => 8-Amino-7-oxononanoate. Pimeloyl-[acyl-carrier protein] + L-Alanine <=> 8-Amino-7-oxononanoate + Acyl-carrier protein + CO2 (R10124, EC 2.3.1.47). Catalysed by 8-amino-7-oxononanoate synthase: VL20_2899.
2) New starting compound: Pimeloyl-CoA => 8-Amino-7-oxononanoate. Pimeloyl-CoA + L-Alanine <=> 8-Amino-7-oxononanoate + CoA + CO2 (R03210, EC 2.3.1.47). Catalysed by 8-amino-7-oxononanoate synthase: VL20_2899.
3) 8-Amino-7-oxononanoate => 8-Amino-7-(carboxyamino)nonanoate. 8-Amino-7-oxononanoate + Protein lysine + CO2 <=> 8-Amino-7-(carboxyamino)nonanoate + [Protein]-(S)-2-amino-6-oxohexanoate (R12935, EC 2.6.1.121). Catalysed by 8-amino-7-oxononanoate carboxylating dehydrogenase: VL20_1628.
4) 8-Amino-7-(carboxyamino)nonanoate => Dethiobiotin. 8-Amino-7-(carboxyamino)nonanoate + ATP <=> Dethiobiotin + ADP + Orthophosphate (R12934, EC 6.3.3.3). Catalysed by dethiobiotin synthetase: VL20_5863, VL20_5864.
5) Dethiobiotin => Biotin. Dethiobiotin + Sulfur donor + 2 S-Adenosyl-L-methionine + 2 e- + 2 H+ <=> Biotin + 2 L-Methionine + 2 5'-Deoxyadenosine (R01078, EC 2.8.1.6). Catalysed by biotin synthase: VL20_6114.

[Adenine ribonucleotide biosynthesis, IMP => ADP,ATP (module M00049, complete in this genome)]
1) IMP => N6-(1,2-Dicarboxyethyl)-AMP. GTP + IMP + L-Aspartate <=> GDP + Orthophosphate + N6-(1,2-Dicarboxyethyl)-AMP (R01135, EC 6.3.4.4). Catalysed by adenylosuccinate synthase: VL20_4507.
2) N6-(1,2-Dicarboxyethyl)-AMP => AMP. N6-(1,2-Dicarboxyethyl)-AMP <=> Fumarate + AMP (R01083, EC 4.3.2.2). Catalysed by adenylosuccinate lyase: VL20_5312.
3) AMP => ADP. ATP + AMP <=> 2 ADP (R00127, EC 2.7.4.3). Catalysed by adenylate kinase: VL20_981.
4) ADP => ATP. ATP + NDP <=> ADP + Nucleoside triphosphate (R00331, EC 2.7.4.6). Catalysed by nucleoside-diphosphate kinase: VL20_245.

[Lipoic acid biosynthesis, plants and bacteria, octanoyl-ACP => dihydrolipoyl-E2/H (module M00881, complete in this genome)]
1) Octanoyl-[acp] => [Lipoyl-carrier protein E2]-N6-octanoyl-L-lysine. Octanoyl-[acp] + Lipoyl-carrier protein E2 <=> [Lipoyl-carrier protein E2]-N6-octanoyl-L-lysine + Acyl-carrier protein (R12427, EC 2.3.1.181). Catalysed by lipoyl(octanoyl) transferase: VL20_3119.
2) [Lipoyl-carrier protein E2]-N6-octanoyl-L-lysine => Enzyme N6-(dihydrolipoyl)lysine. [Lipoyl-carrier protein E2]-N6-octanoyl-L-lysine + [Fe-S] cluster scaffold protein carrying a [4Fe-4S]2+ cluster + 2 S-Adenosyl-L-methionine + 2 Reduced [2Fe-2S] ferredoxin + 8 H+ <=> Enzyme N6-(dihydrolipoyl)lysine + [Fe-S] cluster scaffold protein + 2 Hydrogen sulfide + 4 Fe2+ + 2 L-Methionine + 2 5'-Deoxyadenosine + 2 Oxidized [2Fe-2S] ferredoxin (R12423, EC 2.8.1.8). Catalysed by lipoyl synthase: VL20_229, VL20_851.
3) From the substrate of step 1: Octanoyl-[acp] => [Glycine cleavage system H]-N6-octanoyl-L-lysine. Octanoyl-[acp] + Glycine cleavage system H <=> [Glycine cleavage system H]-N6-octanoyl-L-lysine + Acyl-carrier protein (R12428, EC 2.3.1.181). Catalysed by lipoyl(octanoyl) transferase: VL20_3119.
4) [Glycine cleavage system H]-N6-octanoyl-L-lysine => Dihydrolipoylprotein. [Glycine cleavage system H]-N6-octanoyl-L-lysine + [Fe-S] cluster scaffold protein carrying a [4Fe-4S]2+ cluster + 2 S-Adenosyl-L-methionine + 2 Reduced [2Fe-2S] ferredoxin + 8 H+ <=> Dihydrolipoylprotein + [Fe-S] cluster scaffold protein + 2 Hydrogen sulfide + 4 Fe2+ + 2 L-Methionine + 2 5'-Deoxyadenosine + 2 Oxidized [2Fe-2S] ferredoxin (R12424, EC 2.8.1.8). Catalysed by lipoyl synthase: VL20_229, VL20_851.

[Cobalamin biosynthesis, anaerobic, uroporphyrinogen III => sirohydrochlorin => cobyrinate a,c-diamide (module M00924, partly present)]
1) Uroporphyrinogen III => Precorrin 2. 2 S-Adenosyl-L-methionine + Uroporphyrinogen III <=> 2 S-Adenosyl-L-homocysteine + Precorrin 2 (R03194, EC 2.1.1.107). Catalysed by uroporphyrin-III C-methyltransferase: VL20_3381; uroporphyrinogen III methyltransferase / synthase: VL20_414.
2) Precorrin 2 => Sirohydrochlorin. Reaction R03947. No gene is listed for this step.
3) Sirohydrochlorin => Cobalt-sirohydrochlorin. Sirohydrochlorin + Cobalt ion <=> Cobalt-sirohydrochlorin + 2 H+ (R05807, EC 4.99.1.3). Catalysed by sirohydrochlorin cobaltochelatase: VL20_1279.
4) Cobalt-sirohydrochlorin => Cobalt-factor III. Cobalt-sirohydrochlorin + S-Adenosyl-L-methionine <=> Cobalt-factor III + S-Adenosyl-L-homocysteine (R05808, EC 2.1.1.151). Catalysed by precorrin-2/cobalt-factor-2 C20-methyltransferase: VL20_536.
5) Cobalt-factor III => Cobalt-precorrin 4. Reaction R11580. No gene is listed for this step.
6) Cobalt-precorrin 4 => Cobalt-precorrin 5A. Cobalt-precorrin 4 + S-Adenosyl-L-methionine <=> Cobalt-precorrin 5A + S-Adenosyl-L-homocysteine (R05810, EC 2.1.1.271). Catalysed by precorrin-4/cobalt-precorrin-4 C11-methyltransferase: VL20_4352.
7) Cobalt-precorrin 5A => Cobalt-precorrin 5B. Cobalt-precorrin 5A + H2O <=> Cobalt-precorrin 5B + Acetaldehyde (R07772, EC 3.7.1.12). Catalysed by cobalt-precorrin 5A hydrolase: VL20_4256.
8) Cobalt-precorrin 5B => Cobalt-precorrin 6. Cobalt-precorrin 5B + S-Adenosyl-L-methionine <=> Cobalt-precorrin 6 + S-Adenosyl-L-homocysteine (R07773, EC 2.1.1.195). Catalysed by cobalt-precorrin-5B (C1)-methyltransferase: VL20_3051.
9) Cobalt-precorrin 6 => Cobalt-dihydro-precorrin 6. Cobalt-precorrin 6 + NADH + H+ <=> Cobalt-dihydro-precorrin 6 + NAD+ (R05812, EC 1.3.1.106). Catalysed by precorrin-6A/cobalt-precorrin-6A reductase: VL20_5470.
10) Cobalt-dihydro-precorrin 6 => Cobalt-precorrin 7. Cobalt-dihydro-precorrin 6 + S-Adenosyl-L-methionine <=> Cobalt-precorrin 7 + S-Adenosyl-L-homocysteine + CO2 (R07774, EC 2.1.1.196). Catalysed by cobalt-precorrin-6B (C15)-methyltransferase: VL20_416.
11) Cobalt-precorrin 7 => Cobalt-precorrin 8. Reaction R07775. No gene is listed for this step.
12) Cobalt-precorrin 8 <=> Cobyrinate (R05814, EC 5.4.99.60). Catalysed by precorrin-8X/cobalt-precorrin-8 methylmutase: VL20_535.
13) Cobyrinate => Cob(II)yrinate a,c diamide. Cobyrinate + 2 L-Glutamine + 2 ATP + 2 H2O <=> Cob(II)yrinate a,c diamide + 2 L-Glutamate + 2 ADP + 2 Orthophosphate (R05815, EC 6.3.5.11). Catalysed by cobyrinic acid a,c-diamide synthase: VL20_1372.

[Cobalamin biosynthesis, cobyrinate a,c-diamide => cobalamin (module M00122, partly present)]
1) Cob(II)yrinate a,c diamide => Adenosyl cobyrinate a,c diamide. 2 ATP + 2 Cob(II)yrinate a,c diamide + [Reduced NADPH---hemoprotein reductase] <=> 2 Triphosphate + 2 Adenosyl cobyrinate a,c diamide + [Oxidized NADPH---hemoprotein reductase] (R12184, EC 2.5.1.17). Catalysed by cob(I)alamin adenosyltransferase: VL20_4054.
2) Adenosyl cobyrinate a,c diamide => Adenosyl cobyrinate hexaamide. Adenosyl cobyrinate a,c diamide + 4 L-Glutamine + 4 ATP + 4 H2O <=> Adenosyl cobyrinate hexaamide + 4 L-Glutamate + 4 Orthophosphate + 4 ADP (R05225, EC 6.3.5.10). Catalysed by adenosylcobyric acid synthase: VL20_996.
3) Adenosyl cobyrinate hexaamide => Adenosyl cobinamide. ATP + Adenosyl cobyrinate hexaamide + (R)-1-Aminopropan-2-ol <=> ADP + Orthophosphate + Adenosyl cobinamide (R07302, EC 6.3.1.10). Catalysed by adenosylcobinamide-phosphate synthase: VL20_5735.
4) Adenosyl cobinamide => Adenosyl cobinamide phosphate. Adenosyl cobinamide + ATP <=> Adenosyl cobinamide phosphate + ADP (R05221, EC 2.7.1.156). Catalysed by adenosylcobinamide kinase / adenosylcobinamide-phosphate guanylyltransferase: VL20_4819. Alternatively: Adenosyl cobinamide + GTP <=> Adenosyl cobinamide phosphate + GDP (R06558, EC 2.7.1.156). Catalysed by adenosylcobinamide kinase / adenosylcobinamide-phosphate guanylyltransferase: VL20_4819.
* Alternative to steps 3-4: Adenosyl cobyrinate hexaamide => Adenosyl cobinamide phosphate. Adenosyl cobyrinate hexaamide + D-1-Aminopropan-2-ol O-phosphate + ATP <=> Adenosyl cobinamide phosphate + ADP + Orthophosphate (R06529, EC 6.3.1.10). Catalysed by adenosylcobinamide-phosphate synthase: VL20_5735.
5) Adenosyl cobinamide phosphate => Adenosine-GDP-cobinamide. Adenosyl cobinamide phosphate + GTP <=> Adenosine-GDP-cobinamide + Diphosphate (R05222, EC 2.7.7.62). Catalysed by adenosylcobinamide kinase / adenosylcobinamide-phosphate guanylyltransferase: VL20_4819.
6) New starting compound: Dimethylbenzimidazole => N1-(5-Phospho-alpha-D-ribosyl)-5,6-dimethylbenzimidazole. Reaction R04148. No gene is listed for this step.
7) N1-(5-Phospho-alpha-D-ribosyl)-5,6-dimethylbenzimidazole => alpha-Ribazole. N1-(5-Phospho-alpha-D-ribosyl)-5,6-dimethylbenzimidazole + H2O <=> alpha-Ribazole + Orthophosphate (R04594, EC 3.1.3.73). Catalysed by alpha-ribazole phosphatase: VL20_1867.
8) Adenosine-GDP-cobinamide + alpha-Ribazole => Cobamide coenzyme. Cobamide coenzyme + GMP <=> Adenosine-GDP-cobinamide + alpha-Ribazole (R05223, EC 2.7.8.26). Catalysed by adenosylcobinamide-GDP ribazoletransferase: VL20_5325.

[Pimeloyl-ACP biosynthesis, BioC-BioH pathway, malonyl-ACP => pimeloyl-ACP (module M00572, partly present)]
1) Malonyl-[acyl-carrier protein] => Malonyl-[acp] methyl ester. Reaction R09543. No gene is listed for this step.
2) Malonyl-[acp] methyl ester => 3-Ketoglutaryl-[acp] methyl ester. Malonyl-[acp] methyl ester + Malonyl-[acyl-carrier protein] <=> 3-Ketoglutaryl-[acp] methyl ester + CO2 + Acyl-carrier protein (R10115, EC 2.3.1.179). Catalysed by 3-oxoacyl-[acyl-carrier-protein] synthase II: VL20_2530, VL20_4107.
3) 3-Ketoglutaryl-[acp] methyl ester => 3-Hydroxyglutaryl-[acp] methyl ester. 3-Ketoglutaryl-[acp] methyl ester + NADPH + H+ <=> 3-Hydroxyglutaryl-[acp] methyl ester + NADP+ (R10116, EC 1.1.1.100). Catalysed by 3-oxoacyl-[acyl-carrier protein] reductase: VL20_3157.
4) 3-Hydroxyglutaryl-[acp] methyl ester => Enoylglutaryl-[acp] methyl ester. 3-Hydroxyglutaryl-[acp] methyl ester <=> Enoylglutaryl-[acp] methyl ester + H2O (R10117, EC 4.2.1.59). Catalysed by 3-hydroxyacyl-[acyl-carrier-protein] dehydratase: VL20_1417.
5) Enoylglutaryl-[acp] methyl ester => Glutaryl-[acp] methyl ester. Enoylglutaryl-[acp] methyl ester + NADPH + H+ <=> Glutaryl-[acp] methyl ester + NADP+ (R10118, EC 1.3.1.10). Catalysed by enoyl-[acyl-carrier protein] reductase I: VL20_6259.
6) Glutaryl-[acp] methyl ester => 3-Ketopimeloyl-[acp] methyl ester. Glutaryl-[acp] methyl ester + Malonyl-[acyl-carrier protein] <=> 3-Ketopimeloyl-[acp] methyl ester + CO2 + Acyl-carrier protein (R10119, EC 2.3.1.179). Catalysed by 3-oxoacyl-[acyl-carrier-protein] synthase II: VL20_2530, VL20_4107.
7) 3-Ketopimeloyl-[acp] methyl ester => 3-Hydroxypimeloyl-[acp] methyl ester. 3-Ketopimeloyl-[acp] methyl ester + NADPH + H+ <=> 3-Hydroxypimeloyl-[acp] methyl ester + NADP+ (R10120, EC 1.1.1.100). Catalysed by 3-oxoacyl-[acyl-carrier protein] reductase: VL20_3157.
8) 3-Hydroxypimeloyl-[acp] methyl ester => Enoylpimeloyl-[acp] methyl ester. 3-Hydroxypimeloyl-[acp] methyl ester <=> Enoylpimeloyl-[acp] methyl ester + H2O (R10121, EC 4.2.1.59). Catalysed by 3-hydroxyacyl-[acyl-carrier-protein] dehydratase: VL20_1417.
9) Enoylpimeloyl-[acp] methyl ester => Pimeloyl-[acyl-carrier protein] methyl ester. Enoylpimeloyl-[acp] methyl ester + NADPH + H+ <=> Pimeloyl-[acyl-carrier protein] methyl ester + NADP+ (R10122, EC 1.3.1.10). Catalysed by enoyl-[acyl-carrier protein] reductase I: VL20_6259.
10) Pimeloyl-[acyl-carrier protein] methyl ester => Pimeloyl-[acyl-carrier protein]. Reaction R09725. No gene is listed for this step.

[De novo pyrimidine biosynthesis, glutamine (+ PRPP) => UMP (module M00051, partly present)]
1) L-Glutamine => Carbamoyl phosphate. 2 ATP + L-Glutamine + HCO3- + H2O <=> 2 ADP + Orthophosphate + L-Glutamate + Carbamoyl phosphate (R00575, EC 6.3.5.5). Catalysed by carbamoyl-phosphate synthase small subunit: VL20_5222.
2) Carbamoyl phosphate => N-Carbamoyl-L-aspartate. Carbamoyl phosphate + L-Aspartate <=> Orthophosphate + N-Carbamoyl-L-aspartate (R01397, EC 2.1.3.2). Catalysed by aspartate carbamoyltransferase catalytic subunit: VL20_3766.
3) N-Carbamoyl-L-aspartate => (S)-Dihydroorotate. (S)-Dihydroorotate + H2O <=> N-Carbamoyl-L-aspartate (R01993, EC 3.5.2.3). Catalysed by dihydroorotase: VL20_240.
